reductive TCA cycle I in Maribacter algarum (ex Zhang et al. 2020)
Subsystem of Maribacter_algarum (AuReMe/HoloInteract), a genome-scale metabolic model of Maribacter algarum (ex Zhang et al. 2020). It holds 5 reactions and 7 genes.

- (S)-malate <=> fumarate + H2O in the cytosol. class II fumarate hydratase, encoded by FEE95_RS10960.
- a menaquinol + fumarate <=> a menaquinone + succinate in the cytosol. fumarate reductase/succinate dehydrogenase flavoprotein subunit, encoded by (FEE95_RS05415) or (FEE95_RS05420).
- succinate + CoA + ATP <=> succinyl-CoA + ADP + phosphate in the cytosol. succinate--CoA ligase subunit alpha, encoded by (FEE95_RS19475) or (FEE95_RS13200).
- D-threo-isocitrate + NADP+ <=> 2-oxoglutarate + CO2 + NADPH in the cytosol. NADP-dependent isocitrate dehydrogenase, encoded by FEE95_RS17195.
- (S)-malate + NAD+ <=> oxaloacetate + NADH + H+ in the cytosol. malate dehydrogenase, encoded by FEE95_RS00600.